Tryptophan metabolism in Pseudoxanthomonas suwonensis (strain 11-1)
Subsystem of Path2Models BMID000000141659, a genome-scale metabolic model of Pseudoxanthomonas suwonensis (strain 11-1). It holds 15 reactions and 13 genes.
The model assigns no subsystems; reactions are grouped by the KEGG pathway of their KEGG reaction, so a group may be only a fragment of its pathway. Arrows are two-way because the pipeline did not curate directions.

reaction | equation | compartment | EC | gene rule | PMID
(S)-3-Hydroxybutanoyl-CoA hydro-lyase | H2O + crotonoyl-CoA(4-) <-> (S)-3-hydroxybutanoyl-CoA(4-) | intracellular | 4.2.1.-, 4.2.1.116, 4.2.1.17, 4.2.1.55 | Psesu_1994 or Psesu_0959 | -
(S)-3-Hydroxybutanoyl-CoA:NAD+ oxidoreductase | H(+) + NADH(2-) + acetoacetyl-CoA(4-) <-> (S)-3-hydroxybutanoyl-CoA(4-) + NAD(+) | intracellular | 1.1.1.157, 1.1.1.211, 1.1.1.35 | Psesu_1392 or Psesu_1994 | -
2-oxoadipate dehydrogenase complex | CoA + 2-oxoadipate(2-) + NAD(+) <-> NADH(2-) + CO(2) + glutaryl-CoA(5-) | intracellular | 1.2.1.52, 1.2.4.2, 1.8.1.4, 2.3.1.61 | Psesu_1784 | -
Glutaryl-CoA:(acceptor) 2,3-oxidoreductase (decarboxylating) | CO(2) + crotonoyl-CoA(4-) + a reduced electron-transfer flavoprotein <-> Electron-transferring flavoprotein + glutaryl-CoA(5-) | intracellular | 1.3.8.6, 1.3.99.7 | Psesu_1745 | -
Indole-3-acetaldehyde:NAD+ oxidoreductase | H2O + indole-3-acetaldehyde + NAD(+) <-> 2 H(+) + NADH(2-) + indole-3-acetate | intracellular | 1.2.1.3 | Psesu_1242 | -
5-Hydroxyindoleacetaldehyde:NAD+ oxidoreductase | 2 H(+) + NADH(2-) + (5-hydroxyindol-3-yl)acetate <-> (5-hydroxyindol-3-yl)acetaldehyde + H2O + NAD(+) | intracellular | 1.2.1.3 | Psesu_1242 | -
5-hydroxyindoleacetaldehyde:oxygen oxidoreductase | H(+) + (5-hydroxyindol-3-yl)acetate + hydrogen peroxide <-> (5-hydroxyindol-3-yl)acetaldehyde + H2O + dioxygen | intracellular | 1.2.3.1 | Psesu_1242 | -
3-Hydroxyanthranilate:oxygen 3,4-oxidoreductase (decyclizing) | H(+) + cis,cis-2-amino-3-(3-oxoprop-1-enyl)but-2-enedioate <-> 3-hydroxyanthranilate + dioxygen | intracellular | 1.13.11.6 | Psesu_1685 | -
3-Hydroxy-L-kynurenine hydrolase | H2O + 3-hydroxy-L-kynurenine zwitterion <-> H(+) + L-alanine zwitterion + 3-hydroxyanthranilate | intracellular | 3.7.1.3 | Psesu_1686 | -
R02670 | 2 H(+) + 2 hydrogen peroxide + 2 superoxide + Cinnavalininate <-> 2 3-hydroxyanthranilate + 4 dioxygen | intracellular | 1.11.1.21, 1.11.1.6 | Psesu_1006 | -
L-Kynurenine,NADPH:oxygen oxidoreductase (3-hydroxylating) | H2O + NADP(+) + 3-hydroxy-L-kynurenine zwitterion <-> H(+) + L-kynurenine zwitterion + dioxygen + NADPH | intracellular | 1.14.13.9 | Psesu_1687 | -
L-Kynurenine hydrolase | H2O + L-kynurenine zwitterion <-> H(+) + anthranilate + L-alanine zwitterion | intracellular | 3.7.1.3 | Psesu_1686 | -
Formylkynurenine hydrolase | H(+) + N-formylanthranilate + L-alanine zwitterion <-> N-formyl-L-kynurenine zwitterion + H2O | intracellular | 3.7.1.3 | Psesu_1686 | -
L-tryptophan:oxygen 2,3-oxidoreductase (decyclizing) | dioxygen + L-tryptophan zwitterion <-> N-formyl-L-kynurenine zwitterion | intracellular | 1.13.11.11, 1.13.11.52 | Psesu_2520 | -
Acetyl-CoA:acetyl-CoA C-acetyltransferase | CoA + acetoacetyl-CoA(4-) <-> 2 acetyl-CoA(4-) | intracellular | 2.3.1.16, 2.3.1.9 | Psesu_0097 or Psesu_1637 | -

Genes: Psesu_1392, Psesu_1994, Psesu_0959, Psesu_0097, Psesu_1637, Psesu_1745, Psesu_1784, Psesu_1685, Psesu_1686, Psesu_1687, Psesu_2520, Psesu_1242, Psesu_1006